One subsystem of metaCyc (sthiele/pyasp), a genome-scale metabolic model of an organism or community that the file does not name: 9 reactions.
The model file names no subsystems; reactions are grouped by the subsystem or pathway that their identifiers have in BiGG, VMH, KEGG or MetaCyc, so a group may be only a fragment of its pathway.

1. RXN-10245
   2 H+: H + 2-hydroxy-5-chloromuconate: C6H3O5Cl <=> 2-oxopent-5-chloro-3-enoate: C6H5O5Cl  (CCO-CYTOSOL)

2. 2-oxopent-5-chloro-3-enoate decarboxylase
   H+: H + 2-oxopent-5-chloro-3-enoate: C6H5O5Cl <=> 2-oxo-5-chloro-4-pentenoate: C5H6O3Cl + CO2: CO2  (CCO-CYTOSOL)

3. 2-oxo-5-chloro-4-pentenoate hydratase
   2-oxo-5-chloro-4-pentenoate: C5H6O3Cl + H2O: H2O <=> 2 H+: H + 5-chloro-4-hydroxy-2-oxovalerate: C5H6O4Cl  (CCO-CYTOSOL)

4. RXN-8833
   H+: H + 4-chloronitrobenzene: C6H4NO2Cl + NADPH: C21H26N7O17P3 <=> 1-chloro-4-nitrosobenzene: C6H4NOCl + NADP+: C21H25N7O17P3 + H2O: H2O  (CCO-CYTOSOL)

5. RXN-8834
   H+: H + 1-chloro-4-nitrosobenzene: C6H4NOCl + NADPH: C21H26N7O17P3 <=> 1-chloro-4-hydroxylaminobenzene: C6H6NOCl + NADP+: C21H25N7O17P3  (CCO-CYTOSOL)

6. RXN-8835
   1-chloro-4-hydroxylaminobenzene: C6H6NOCl <=> 2-amino-5-chlorophenol: C6H6NOCl  (CCO-CYTOSOL)

7. 2-amino-5-chlorophenol:oxygen 1,6-oxidoreductase (decyclizing)
   2-amino-5-chlorophenol: C6H6NOCl + oxygen: O2 <=> H+: H + 2-amino-5-chloromuconate semialdehyde: C6H5NO3Cl  (CCO-CYTOSOL)

8. RXN-8837
   2-amino-5-chloromuconate semialdehyde: C6H5NO3Cl + NAD+: C21H26N7O14P2 + H2O: H2O <=> 2 H+: H + 2-amino-5-chloromuconate: C6H4NO4Cl + NADH: C21H27N7O14P2  (CCO-CYTOSOL)

9. RXN-8838
   2-amino-5-chloromuconate: C6H4NO4Cl + H2O: H2O <=> 2-hydroxy-5-chloromuconate: C6H3O5Cl + ammonia: H3N  (CCO-CYTOSOL)

Subsystem: 4-chloronitrobenzene degradation